One subsystem of blankName (saracardoso/Metabolic_Models), a genome-scale metabolic model of Homo sapiens: 35 reactions and 21 genes.

reaction | equation | compartment | EC | gene rule | PMID
MAR05258 | albumin + 608 ATP + 1216 H2O => 608 ADP + 63 alanine + 27 arginine + 17 asparagine + 36 aspartate + 35 cysteine + 62 glutamate + 20 glutamine + 13 glycine + 619 H+ + 16 histidine + 9 isoleucine + 64 leucine + 60 lysine + 7 methionine + 35 phenylalanine + 608 Pi + 24 proline + 28 serine + 29 threonine + 2 tryptophan + 19 tyrosine + 43 valine | cytosol | - | ALB | - Closed in the default model.
MAR05259 | albumin [lysosome] + 608 ATP [lysosome] + 1216 H2O [lysosome] => 608 ADP [lysosome] + 63 alanine [lysosome] + 27 arginine [lysosome] + 17 asparagine [lysosome] + 36 aspartate [lysosome] + 35 cysteine [lysosome] + 62 glutamate [lysosome] + 20 glutamine [lysosome] + 13 glycine [lysosome] + 619 H+ [cytosol] + 16 histidine [lysosome] + 9 isoleucine [lysosome] + 64 leucine [lysosome] + 60 lysine [lysosome] + 7 methionine [lysosome] + 35 phenylalanine [lysosome] + 608 Pi [lysosome] + 24 proline [lysosome] + 28 serine [lysosome] + 29 threonine [lysosome] + 2 tryptophan [lysosome] + 19 tyrosine [lysosome] + 43 valine [lysosome] | several | - | CTSA or CTSG or LGMN or CTSZ or CTSH or CTSC or CTSD or NAPSA or CTSL or CTSV or CTSK or CTSS or CTSB or TPP1 or CTSW or CTSF or CTSE or CTSO | - Closed in the default model.
MAR05260 | antichymotrypsin + 422 ATP + 844 H2O => 422 ADP + 34 alanine + 16 arginine + 19 asparagine + 25 aspartate + 3 cysteine + 29 glutamate + 17 glutamine + 16 glycine + 434 H+ + 9 histidine + 20 isoleucine + 59 leucine + 26 lysine + 14 methionine + 25 phenylalanine + 422 Pi + 16 proline + 30 serine + 29 threonine + 3 tryptophan + 9 tyrosine + 24 valine | cytosol | - | - | - Closed in the default model.
MAR05261 | antichymotrypsin + 422 ATP + 844 H2O => 422 ADP + 34 alanine + 16 arginine + 19 asparagine + 25 aspartate + 3 cysteine + 29 glutamate + 17 glutamine + 16 glycine + 434 H+ + 9 histidine + 20 isoleucine + 59 leucine + 26 lysine + 14 methionine + 25 phenylalanine + 422 Pi + 16 proline + 30 serine + 29 threonine + 3 tryptophan + 9 tyrosine + 24 valine | lysosome | - | CTSA or CTSG or LGMN or CTSZ or CTSH or CTSC or CTSD or NAPSA or CTSL or CTSV or CTSK or CTSS or CTSB or TPP1 or CTSW or CTSF or CTSE or CTSO | - Closed in the default model.
MAR05262 | antitrypsin + 417 ATP + 834 H2O => 417 ADP + 26 alanine + 7 arginine + 19 asparagine + 24 aspartate + 3 cysteine + 32 glutamate + 18 glutamine + 24 glycine + 432 H+ + 13 histidine + 20 isoleucine + 51 leucine + 34 lysine + 10 methionine + 27 phenylalanine + 417 Pi + 19 proline + 25 serine + 30 threonine + 3 tryptophan + 6 tyrosine + 27 valine | cytosol | - | - | - Closed in the default model.
MAR05263 | antitrypsin + 417 ATP + 834 H2O => 417 ADP + 26 alanine + 7 arginine + 19 asparagine + 24 aspartate + 3 cysteine + 32 glutamate + 18 glutamine + 24 glycine + 432 H+ + 13 histidine + 20 isoleucine + 51 leucine + 34 lysine + 10 methionine + 27 phenylalanine + 417 Pi + 19 proline + 25 serine + 30 threonine + 3 tryptophan + 6 tyrosine + 27 valine | lysosome | - | CTSA or CTSG or LGMN or CTSZ or CTSH or CTSC or CTSD or NAPSA or CTSL or CTSV or CTSK or CTSS or CTSB or TPP1 or CTSW or CTSF or CTSE or CTSO | - Closed in the default model.
MAR05264 | apoB100 + 4560 ATP + 9120 H2O => 4560 ADP + 275 alanine + 150 arginine + 247 asparagine + 233 aspartate + 25 cysteine + 298 glutamate + 230 glutamine + 207 glycine + 4584 H+ + 115 histidine + 285 isoleucine + 533 leucine + 357 lysine + 79 methionine + 224 phenylalanine + 4560 Pi + 171 proline + 392 serine + 300 threonine + 37 tryptophan + 151 tyrosine + 252 valine | cytosol | - | - | - Closed in the default model.
MAR05265 | apoB100 + 4560 ATP + 9120 H2O => 4560 ADP + 275 alanine + 150 arginine + 247 asparagine + 233 aspartate + 25 cysteine + 298 glutamate + 230 glutamine + 207 glycine + 4584 H+ + 115 histidine + 285 isoleucine + 533 leucine + 357 lysine + 79 methionine + 224 phenylalanine + 4560 Pi + 171 proline + 392 serine + 300 threonine + 37 tryptophan + 151 tyrosine + 252 valine | lysosome | - | CTSA or CTSG or LGMN or CTSZ or CTSH or CTSC or CTSD or NAPSA or CTSL or CTSV or CTSK or CTSS or CTSB or TPP1 or CTSW or CTSF or CTSE or CTSO | -
MAR05266 | apo-[ACP] + 123 ATP + 246 H2O => 123 ADP + 11 alanine + 9 arginine + asparagine + 8 aspartate + 2 cysteine + 5 glutamate + 7 glutamine + 6 glycine + 123 H+ + histidine + 4 isoleucine + 20 leucine + 4 lysine + 5 methionine + 3 phenylalanine + 123 Pi + 9 proline + 8 serine + 6 threonine + 4 tyrosine + 11 valine | cytosol | - | - | - Closed in the default model.
MAR05267 | 86 ATP + 172 H2O + mitoApo-[ACP] => 86 ADP + 3 alanine + arginine + asparagine + 13 aspartate + cysteine + 9 glutamate + 3 glutamine + 3 glycine + 100 H+ + histidine + 8 isoleucine + 10 leucine + 7 lysine + 5 methionine + 3 phenylalanine + 86 Pi + 5 proline + 3 serine + threonine + 4 tyrosine + 6 valine | mitochondria | - | - | - Closed in the default model.
MAR05268 | apoC1 + 82 ATP + 164 H2O => 82 ADP + 5 alanine + 4 arginine + asparagine + 4 aspartate + 8 glutamate + 3 glutamine + 3 glycine + 81 H+ + 4 isoleucine + 12 leucine + 9 lysine + 2 methionine + 4 phenylalanine + 82 Pi + 4 proline + 9 serine + 3 threonine + tryptophan + 7 valine | cytosol | - | - | - Closed in the default model.
MAR05269 | apoC2 + 100 ATP + 200 H2O => 100 ADP + 7 alanine + 2 arginine + asparagine + 4 aspartate + 8 glutamate + 8 glutamine + 5 glycine + 104 H+ + isoleucine + 15 leucine + 6 lysine + 3 methionine + 4 phenylalanine + 100 Pi + 5 proline + 9 serine + 10 threonine + tryptophan + 5 tyrosine + 7 valine | cytosol | - | - | - Closed in the default model.
MAR05270 | apoC3 + 98 ATP + 196 H2O => 98 ADP + 15 alanine + 4 arginine + 7 aspartate + 5 glutamate + 6 glutamine + 3 glycine + 100 H+ + histidine + 11 leucine + 6 lysine + 3 methionine + 4 phenylalanine + 98 Pi + 3 proline + 12 serine + 5 threonine + 3 tryptophan + 2 tyrosine + 9 valine | cytosol | - | - | - Closed in the default model.
MAR05271 | 2673 ATP + fibrinogen + 5346 H2O => 2673 ADP + 134 alanine + 134 arginine + 138 asparagine + 176 aspartate + 48 cysteine + 186 glutamate + 110 glutamine + 262 glycine + 2747 H+ + 62 histidine + 104 isoleucine + 166 leucine + 154 lysine + 48 methionine + 98 phenylalanine + 2673 Pi + 114 proline + 278 serine + 182 threonine + 60 tryptophan + 98 tyrosine + 122 valine | cytosol | - | - | - Closed in the default model.
MAR05272 | 2673 ATP + fibrinogen + 5346 H2O => 2673 ADP + 134 alanine + 134 arginine + 138 asparagine + 176 aspartate + 48 cysteine + 186 glutamate + 110 glutamine + 262 glycine + 2747 H+ + 62 histidine + 104 isoleucine + 166 leucine + 154 lysine + 48 methionine + 98 phenylalanine + 2673 Pi + 114 proline + 278 serine + 182 threonine + 60 tryptophan + 98 tyrosine + 122 valine | lysosome | - | CTSA or CTSG or LGMN or CTSZ or CTSH or CTSC or CTSD or NAPSA or CTSL or CTSV or CTSK or CTSS or CTSB or TPP1 or CTSW or CTSF or CTSE or CTSO | - Closed in the default model.
MAR05273 | 405 ATP + 810 H2O + haptoglobin => 405 ADP + 30 alanine + 9 arginine + 21 asparagine + 25 aspartate + 12 cysteine + 25 glutamate + 17 glutamine + 31 glycine + 411 H+ + 13 histidine + 18 isoleucine + 31 leucine + 35 lysine + 5 methionine + 8 phenylalanine + 405 Pi + 21 proline + 18 serine + 22 threonine + 8 tryptophan + 21 tyrosine + 36 valine | cytosol | - | - | - Closed in the default model.
MAR05274 | 405 ATP + 810 H2O + haptoglobin => 405 ADP + 30 alanine + 9 arginine + 21 asparagine + 25 aspartate + 12 cysteine + 25 glutamate + 17 glutamine + 31 glycine + 411 H+ + 13 histidine + 18 isoleucine + 31 leucine + 35 lysine + 5 methionine + 8 phenylalanine + 405 Pi + 21 proline + 18 serine + 22 threonine + 8 tryptophan + 21 tyrosine + 36 valine | lysosome | - | CTSA or CTSG or LGMN or CTSZ or CTSH or CTSC or CTSD or NAPSA or CTSL or CTSV or CTSK or CTSS or CTSB or TPP1 or CTSW or CTSF or CTSE or CTSO | - Closed in the default model.
MAR05275 | 809 ATP + 1618 H2O + plasminogen => 809 ADP + 37 alanine + 42 arginine + 40 asparagine + 36 aspartate + 48 cysteine + 56 glutamate + 31 glutamine + 62 glycine + 810 H+ + 24 histidine + 22 isoleucine + 48 leucine + 49 lysine + 11 methionine + 21 phenylalanine + 809 Pi + 69 proline + 56 serine + 61 threonine + 19 tryptophan + 30 tyrosine + 48 valine | cytosol | - | - | - Closed in the default model.
MAR05276 | 809 ATP + 1618 H2O + plasminogen => 809 ADP + 37 alanine + 42 arginine + 40 asparagine + 36 aspartate + 48 cysteine + 56 glutamate + 31 glutamine + 62 glycine + 810 H+ + 24 histidine + 22 isoleucine + 48 leucine + 49 lysine + 11 methionine + 21 phenylalanine + 809 Pi + 69 proline + 56 serine + 61 threonine + 19 tryptophan + 30 tyrosine + 48 valine | lysosome | - | CTSA or CTSG or LGMN or CTSZ or CTSH or CTSC or CTSD or NAPSA or CTSL or CTSV or CTSK or CTSS or CTSB or TPP1 or CTSW or CTSF or CTSE or CTSO | - Closed in the default model.
MAR05277 | 621 ATP + 1242 H2O + prothrombin => 621 ADP + 42 alanine + 44 arginine + 25 asparagine + 35 aspartate + 26 cysteine + 51 glutamate + 26 glutamine + 49 glycine + 634 H+ + 13 histidine + 22 isoleucine + 51 leucine + 29 lysine + 9 methionine + 21 phenylalanine + 621 Pi + 33 proline + 38 serine + 36 threonine + 14 tryptophan + 21 tyrosine + 37 valine | cytosol | - | - | - Closed in the default model.
MAR05278 | 621 ATP + 1242 H2O + prothrombin => 621 ADP + 42 alanine + 44 arginine + 25 asparagine + 35 aspartate + 26 cysteine + 51 glutamate + 26 glutamine + 49 glycine + 634 H+ + 13 histidine + 22 isoleucine + 51 leucine + 29 lysine + 9 methionine + 21 phenylalanine + 621 Pi + 33 proline + 38 serine + 36 threonine + 14 tryptophan + 21 tyrosine + 37 valine | lysosome | - | CTSA or CTSG or LGMN or CTSZ or CTSH or CTSC or CTSD or NAPSA or CTSL or CTSV or CTSK or CTSS or CTSB or TPP1 or CTSW or CTSF or CTSE or CTSO | - Closed in the default model.
MAR05279 | MAM00186c + 697 ATP + 1394 H2O => 697 ADP + 61 alanine + 27 arginine + 34 asparagine + 45 aspartate + 40 cysteine + 42 glutamate + 17 glutamine + 52 glycine + 699 H+ + 19 histidine + 15 isoleucine + 65 leucine + 58 lysine + 10 methionine + 28 phenylalanine + 697 Pi + 32 proline + 41 serine + 30 threonine + 8 tryptophan + 26 tyrosine + 48 valine | cytosol | - | - | - Closed in the default model.
MAR05280 | MAM00186l + 697 ATP + 1394 H2O => 697 ADP + 61 alanine + 27 arginine + 34 asparagine + 45 aspartate + 40 cysteine + 42 glutamate + 17 glutamine + 52 glycine + 699 H+ + 19 histidine + 15 isoleucine + 65 leucine + 58 lysine + 10 methionine + 28 phenylalanine + 697 Pi + 32 proline + 41 serine + 30 threonine + 8 tryptophan + 26 tyrosine + 48 valine | lysosome | - | CTSA or CTSG or LGMN or CTSZ or CTSH or CTSC or CTSD or NAPSA or CTSL or CTSV or CTSK or CTSS or CTSB or TPP1 or CTSW or CTSF or CTSE or CTSO | - Closed in the default model.
MAR05281 | apoE + 316 ATP + 632 H2O => 316 ADP + 39 alanine + 34 arginine + asparagine + 11 aspartate + 2 cysteine + 40 glutamate + 32 glutamine + 18 glycine + 320 H+ + 2 histidine + 2 isoleucine + 41 leucine + 13 lysine + 8 methionine + 4 phenylalanine + 316 Pi + 8 proline + 14 serine + 12 threonine + 8 tryptophan + 4 tyrosine + 24 valine | cytosol | - | - | - Closed in the default model.
MAR05282 | apoE + 316 ATP + 632 H2O => 316 ADP + 39 alanine + 34 arginine + asparagine + 11 aspartate + 2 cysteine + 40 glutamate + 32 glutamine + 18 glycine + 320 H+ + 2 histidine + 2 isoleucine + 41 leucine + 13 lysine + 8 methionine + 4 phenylalanine + 316 Pi + 8 proline + 14 serine + 12 threonine + 8 tryptophan + 4 tyrosine + 24 valine | lysosome | - | CTSA or CTSG or LGMN or CTSZ or CTSH or CTSC or CTSD or NAPSA or CTSL or CTSV or CTSK or CTSS or CTSB or TPP1 or CTSW or CTSF or CTSE or CTSO | -
MAR05283 | apoA1 + 266 ATP + 532 H2O => 266 ADP + 23 alanine + 17 arginine + 5 asparagine + 16 aspartate + 30 glutamate + 19 glutamine + 11 glycine + 273 H+ + 6 histidine + 41 leucine + 22 lysine + 4 methionine + 8 phenylalanine + 266 Pi + 10 proline + 16 serine + 12 threonine + 5 tryptophan + 7 tyrosine + 15 valine | cytosol | - | - | - Closed in the default model.
MAR05284 | apoA1 + 266 ATP + 532 H2O => 266 ADP + 23 alanine + 17 arginine + 5 asparagine + 16 aspartate + 30 glutamate + 19 glutamine + 11 glycine + 273 H+ + 6 histidine + 41 leucine + 22 lysine + 4 methionine + 8 phenylalanine + 266 Pi + 10 proline + 16 serine + 12 threonine + 5 tryptophan + 7 tyrosine + 15 valine | lysosome | - | CTSA or CTSG or LGMN or CTSZ or CTSH or CTSC or CTSD or NAPSA or CTSL or CTSV or CTSK or CTSS or CTSB or TPP1 or CTSW or CTSF or CTSE or CTSO | - Closed in the default model.
MAR05285 | 284 ATP + 568 H2O + STAR => 284 ADP + 21 alanine + 20 arginine + 11 asparagine + 10 aspartate + 5 cysteine + 22 glutamate + 17 glutamine + 21 glycine + 277 H+ + 6 histidine + 10 isoleucine + 31 leucine + 19 lysine + 12 methionine + 6 phenylalanine + 284 Pi + 12 proline + 20 serine + 12 threonine + 5 tryptophan + 4 tyrosine + 21 valine | lysosome | - | CTSA or CTSG or LGMN or CTSZ or CTSH or CTSC or CTSD or NAPSA or CTSL or CTSV or CTSK or CTSS or CTSB or TPP1 or CTSW or CTSF or CTSE or CTSO | - Closed in the default model.
MAR05286 | 192 ATP + GM2A + 384 H2O => 192 ADP + 10 alanine + 4 arginine + 3 asparagine + 9 aspartate + 8 cysteine + 11 glutamate + 4 glutamine + 13 glycine + 197 H+ + 3 histidine + 12 isoleucine + 28 leucine + 11 lysine + 4 methionine + 5 phenylalanine + 192 Pi + 19 proline + 20 serine + 10 threonine + 3 tryptophan + 4 tyrosine + 12 valine | lysosome | - | CTSA or CTSG or LGMN or CTSZ or CTSH or CTSC or CTSD or NAPSA or CTSL or CTSV or CTSK or CTSS or CTSB or TPP1 or CTSW or CTSF or CTSE or CTSO | - Closed in the default model.
MAR05287 | apocytochrome-C + 324 ATP + 648 H2O => 324 ADP + 38 alanine + 23 arginine + 5 asparagine + 14 aspartate + 6 cysteine + 15 glutamate + 7 glutamine + 28 glycine + 316 H+ + 10 histidine + 6 isoleucine + 37 leucine + 14 lysine + 14 methionine + 10 phenylalanine + 324 Pi + 26 proline + 25 serine + 10 threonine + 3 tryptophan + 14 tyrosine + 20 valine | lysosome | - | CTSA or CTSG or LGMN or CTSZ or CTSH or CTSC or CTSD or NAPSA or CTSL or CTSV or CTSK or CTSS or CTSB or TPP1 or CTSW or CTSF or CTSE or CTSO | - Closed in the default model.
MAR05288 | 349 ATP + glycogenin + 698 H2O => 349 ADP + 22 alanine + 12 arginine + 12 asparagine + 26 aspartate + 6 cysteine + 15 glutamate + 14 glutamine + 18 glycine + 360 H+ + 9 histidine + 12 isoleucine + 39 leucine + 18 lysine + 8 methionine + 20 phenylalanine + 349 Pi + 15 proline + 31 serine + 25 threonine + 7 tryptophan + 13 tyrosine + 28 valine | cytosol | 4.2.1.134 | HACD1 or HACD2 | 10395894, 10721716, 15489334, 8602861, 8661012
MAR05290 | apoB48 + 4562 ATP + 9124 H2O => 4562 ADP + 276 alanine + 150 arginine + 245 asparagine + 234 aspartate + 24 cysteine + 297 glutamate + 231 glutamine + 207 glycine + 4587 H+ + 114 histidine + 287 isoleucine + 536 leucine + 356 lysine + 79 methionine + 224 phenylalanine + 4562 Pi + 171 proline + 393 serine + 299 threonine + 37 tryptophan + 153 tyrosine + 250 valine | lysosome | - | CTSA or CTSG or LGMN or CTSZ or CTSH or CTSC or CTSD or NAPSA or CTSL or CTSV or CTSK or CTSS or CTSB or TPP1 or CTSW or CTSF or CTSE or CTSO | -
MAR05291 | 474 ATP + 948 H2O + LPL => 474 ADP + 34 alanine + 22 arginine + 20 asparagine + 22 aspartate + 10 cysteine + 31 glutamate + 13 glutamine + 32 glycine + 470 H+ + 16 histidine + 25 isoleucine + 38 leucine + 35 lysine + 7 methionine + 21 phenylalanine + 474 Pi + 20 proline + 43 serine + 25 threonine + 9 tryptophan + 17 tyrosine + 35 valine | lysosome | - | - | - Closed in the default model.
MAR09817 | 104 ATP + 208 H2O + thioredoxin => 104 ADP + 8 alanine + 3 asparagine + 7 aspartate + 5 cysteine + 10 glutamate + 5 glutamine + 5 glycine + 109 H+ + histidine + 4 isoleucine + 6 leucine + 12 lysine + 3 methionine + 9 phenylalanine + 104 Pi + 3 proline + 7 serine + 4 threonine + tryptophan + tyrosine + 11 valine | cytosol | - | - | - Closed in the default model.
MAR09818 | 165 ATP + 330 H2O + mitothioredoxin => 165 ADP + 11 alanine + 9 arginine + 4 asparagine + 12 aspartate + 3 cysteine + 6 glutamate + 10 glutamine + 10 glycine + 163 H+ + 3 histidine + 9 isoleucine + 15 leucine + 11 lysine + 4 methionine + 6 phenylalanine + 165 Pi + 12 proline + 8 serine + 12 threonine + 2 tryptophan + 2 tyrosine + 17 valine | cytosol | - | - | - Closed in the default model.

Subsystem: Protein degradation